One subsystem of KBase model GCF_000092225.1, a genome-scale metabolic model of Tsukamurella paurometabola DSM 20162: 7 reactions and 5 genes.
The model file names no subsystems; reactions are grouped by the subsystem or pathway that their identifiers have in BiGG, VMH, KEGG or MetaCyc, so a group may be only a fragment of its pathway.

- NADP + 5-Methyltetrahydrofolate <=> NADPH + H+ + 5-10-Methylenetetrahydrofolate in the cytosol. 5-methyltetrahydrofolate:NADP+ oxidoreductase (EC 1.5.1.20), encoded by TPAU_RS13310. KEGG R01224.
- NADP + 5-10-Methylenetetrahydrofolate <=> NADPH + 5-10-Methenyltetrahydrofolate in the cytosol. 5,10-methylenetetrahydrofolate:NADP+ oxidoreductase (EC 1.5.1.5), encoded by TPAU_RS09530 and TPAU_RS04685. KEGG R01220.
- H2O + 5-10-Methenyltetrahydrofolate <=> H+ + 10-Formyltetrahydrofolate in the cytosol. 5,10-Methenyltetrahydrofolate 5-hydrolase(decyclizing) (EC 3.5.4.9), encoded by TPAU_RS09530 and TPAU_RS04685. KEGG R01655.
- NAD + 5-Methyltetrahydrofolate <=> NADH + H+ + 5-10-Methylenetetrahydrofolate in the cytosol. 5-methyltetrahydrofolate:NAD+ oxidoreductase (EC 1.5.1.20), encoded by TPAU_RS13310. KEGG R07168.
- ATP + 5-Formyltetrahydrofolate => ADP + Phosphate + 5-10-Methenyltetrahydrofolate in the cytosol. 5-Formyltetrahydrofolate cyclo-ligase (ADP-forming) (EC 6.3.3.2), encoded by TPAU_RS16335. KEGG R02301.
- NADP + Tetrahydrofolate <=> NADPH + H+ + Dihydrofolate in the cytosol. 5,6,7,8-Tetrahydrofolate:NADP+ oxidoreductase (EC 1.5.1.3), encoded by TPAU_RS08825. KEGG R00939.
- NADP + Dihydrofolate <=> NADPH + H+ + Folate in the cytosol. Dihydrofolate:NADP+ oxidoreductase (EC 1.5.1.3), encoded by TPAU_RS08825. KEGG R02236.

Subsystem: One carbon pool by folate